Exchange/demand reaction in Streptococcus pneumoniae CDC0288 04
Subsystem of AGORA2 Streptococcus pneumoniae CDC0288 04, a genome-scale metabolic model of Streptococcus pneumoniae CDC0288 04, version 2.01. It holds 157 reactions and 110 genes.

- ATP + Water -> ADP + proton + hydrogenphosphate in the cytosol. Demand for ATP, Cytosolic, no gene assigned.
- -> DNA replication in the cytosol. DNA replication, encoded by SP28804_RS06885 and SP28804_RS10675 and SP28804_RS05810 and SP28804_RS06370 and unknown gene and SP28804_RS08785 and SP28804_RS07075 and SP28804_RS07015 and SP28804_RS08065 and SP28804_RS06025 and SP28804_RS10865 and SP28804_RS10740 and unknown gene and SP28804_RS10025 and SP28804_RS05590 and SP28804_RS07940 and SP28804_RS10845 and SP28804_RS05965 and SP28804_RS09725 and SP28804_RS05970 and SP28804_RS09730 and SP28804_RS10020 and SP28804_RS06160.
- -> Protein biosynthesis in the cytosol. Protein biosynthesis, encoded by SP28804_RS07685 and (SP28804_RS06555 or SP28804_RS13440 or SP28804_RS09230) and SP28804_RS04270 and SP28804_RS06495 and SP28804_RS09045 and SP28804_RS11855 and SP28804_RS08910 and SP28804_RS06490 and SP28804_RS04225 and SP28804_RS09585 and SP28804_RS11675 and SP28804_RS13500 and SP28804_RS08950 and SP28804_RS05715 and SP28804_RS11790 and SP28804_RS07540 and SP28804_RS11665 and SP28804_RS09655 and SP28804_RS05900 and SP28804_RS05630 and SP28804_RS07400 and SP28804_RS11625 and SP28804_RS04215 and SP28804_RS09115 and SP28804_RS04730 and SP28804_RS07945 and SP28804_RS05365 and SP28804_RS08780 and SP28804_RS11650 and SP28804_RS04725 and SP28804_RS11700 and SP28804_RS05360 and SP28804_RS11585 and SP28804_RS11575 and SP28804_RS11695 and SP28804_RS11610 and SP28804_RS12135 and SP28804_RS13265 and SP28804_RS04175 and SP28804_RS08775 and SP28804_RS11640 and SP28804_RS04735 and SP28804_RS10995 and SP28804_RS11635 and SP28804_RS04710 and SP28804_RS11705 and SP28804_RS07405 and SP28804_RS05250 and SP28804_RS10810 and SP28804_RS11620 and SP28804_RS09535 and SP28804_RS09160 and unknown gene and SP28804_RS13260 and SP28804_RS11670 and SP28804_RS11715 and SP28804_RS11580 and SP28804_RS11605 and SP28804_RS07220 and SP28804_RS11600 and SP28804_RS07250 and SP28804_RS09225 and SP28804_RS05245 and SP28804_RS11595 and SP28804_RS08445 and SP28804_RS08310 and SP28804_RS04845 and SP28804_RS11655 and SP28804_RS10820 and SP28804_RS11660 and SP28804_RS11615 and SP28804_RS08425 and SP28804_RS08790 and SP28804_RS11590 and SP28804_RS09775 and SP28804_RS11630 and SP28804_RS11645.
- -> RNA transcription in the cytosol. RNA transcription, encoded by SP28804_RS06915 and SP28804_RS11155 and SP28804_RS12840 and SP28804_RS11150 and SP28804_RS10680 and SP28804_RS04335 and unknown gene and SP28804_RS11710 and SP28804_RS06920 and SP28804_RS05650 and SP28804_RS08710 and unknown gene and SP28804_RS07020.
Boundary reactions, cytosol, leaves the system: 4-Hydroxy-benzyl alcohol; 5-deoxyribose; 5-Methylthio-D-ribose; Hydroquinone; Sodium; Ubiquinol-8; teichuronic acid (GlcA + GalNac, 45 repeating unit).
Boundary reactions, cytosol, both ways: 4,5-dihydroxy-2,3-pentanedione; Produced biomass; Peptidoglycan polymer (n-1 subunits).
Boundary reactions, extracellular space, both ways: meso-2,6-Diaminoheptanedioate; 4-Aminobenzoate; 4-Amino-5-hydroxymethyl-2-methylpyrimidine; 7-Aminoclonazepam; Tyr-194 of apo-glycogenin protein (primer for glycogen synthesis); Acetate; Acetaldehyde; N-acetyl-D-glucosamine; N-acetylneuraminate; Adenine; Adenosylcobalamin; L-alanine; L-alanyl-L-aspartate; L-alanyl-L-glutamine; L-alanyl-L-glutamate; L-alanylglycine; L-alanyl-L-histidine; L-alanyl-L-leucine; L-alanyl-L-threonine; 7-Amino Nitrozepam; L-arabinose; Arbutin; L-arginine; L-asparagine; L-aspartate; Biotin; calcium(2+); Cadmium; cellobiose; L-cysteinylglycine; Chloramphenicol; Chloride; Carbon dioxide; Co2+; Cu2+; L-cysteine; Clonazepam; Gemcitabine; 2,2-Difluorodeoxyuridine; Ethanol; formaldehyde; Fe2+; Fe3+; Folate; Formate; D-Fructose; D-Galactose; galactitol; D-Glucosamine; glycolaldehyde; D-glucose; D-glucuronate; L-glutamine; L-glutamate; Glycine; Glycyl-L-asparagine; Glycyl-L-aspartate; glycine betaine; Glycerol; Gly-Cys; Glycyl-L-glutamine; Glycyl-L-glutamate; glycogen, structure 2 (glycogenin-1,6-{7[1,4-Glc], 4[1,4-Glc]}); glycogen, structure 4 (glycogenin-1,6-{2[1,4-Glc], [1,4-Glc]}); glycogen, structure 5 (glycogenin-2[1,4-Glc]); Glycylleucine; Glycyl-L-methionine; Glycylphenylalanine; Glycylproline; Glycyl-L-tyrosine; proton; Water; Hydrogen sulfide; hyaluronan; hyaluronan degradation product 1; hyaluronan biosynthesis, precursor 1; Hg2+; L-histidine; L-isoleucine; Chicory inulin; potassium; Kestose (2 fru, 1 glc inulin-type fructo-oligosaccharide); Kestopentaose (4 fru, 1 glc inulin-type fructo-oligosaccharide); Kestotetraose (3 fru, 1 glc inulin-type fructo-oligosaccharide); L-lactate; Lactulose; Lactose; L-leucine; L-lysine; Maltose; Maltohexaose; maltotriose; D-Mannose; mannotriose (beta-1,4); D-Methionine; L-methionine; L-methionyl-L-alanine; L-methionine-R-sulfoxide; L-Methionine Sulfoxide; magnesium; Mn2+; D-Mannitol; Menaquinone 7; Sodium; Nicotinate; Nicotinamide; Nitrosochloramphenicol; Ammonium; NMN; Nitrate; Nitrazepam, Benzalin, Neozepam; O2; Ornithine; Lead; L-phenylalanine; Protoheme; hydrogenphosphate; (R)-Pantothenate; L-proline; Putrescine; Pyridoxine; Raffinose; Riboflavin; Salicin; D-glucitol; sulfate; Spermidine; Stachyose; Succinate; Sucrose; Thiamin; L-threonine; trimethylamine; Trimethylamine N-oxide; Trehalose; L-tryptophan; L-tyrosine; uracil; Urea; L-valine; Xanthine; aldehydo-D-xylose; Zinc.

Genes: SP28804_RS06885, SP28804_RS10675, SP28804_RS05810, SP28804_RS06370, SP28804_RS08785, SP28804_RS07075, SP28804_RS07015, SP28804_RS08065, SP28804_RS06025, SP28804_RS10865, SP28804_RS10740, SP28804_RS10025, SP28804_RS05590, SP28804_RS07940, SP28804_RS10845, SP28804_RS05965, SP28804_RS09725, SP28804_RS05970, SP28804_RS09730, SP28804_RS10020, SP28804_RS06160, SP28804_RS07685, SP28804_RS06555, SP28804_RS13440, SP28804_RS09230, SP28804_RS04270, SP28804_RS06495, SP28804_RS09045, SP28804_RS11855, SP28804_RS08910, SP28804_RS06490, SP28804_RS04225, SP28804_RS09585, SP28804_RS11675, SP28804_RS13500, SP28804_RS08950, SP28804_RS05715, SP28804_RS11790, SP28804_RS07540, SP28804_RS11665, SP28804_RS09655, SP28804_RS05900, SP28804_RS05630, SP28804_RS07400, SP28804_RS11625, SP28804_RS04215, SP28804_RS09115, SP28804_RS04730, SP28804_RS07945, SP28804_RS05365, SP28804_RS08780, SP28804_RS11650, SP28804_RS04725, SP28804_RS11700, SP28804_RS05360, SP28804_RS11585, SP28804_RS11575, SP28804_RS11695, SP28804_RS11610, SP28804_RS12135, SP28804_RS13265, SP28804_RS04175, SP28804_RS08775, SP28804_RS11640, SP28804_RS04735, SP28804_RS10995, SP28804_RS11635, SP28804_RS04710, SP28804_RS11705, SP28804_RS07405, SP28804_RS05250, SP28804_RS10810, SP28804_RS11620, SP28804_RS09535, SP28804_RS09160, SP28804_RS13260, SP28804_RS11670, SP28804_RS11715, SP28804_RS11580, SP28804_RS11605, SP28804_RS07220, SP28804_RS11600, SP28804_RS07250, SP28804_RS09225, SP28804_RS05245, SP28804_RS11595, SP28804_RS08445, SP28804_RS08310, SP28804_RS04845, SP28804_RS11655, SP28804_RS10820, SP28804_RS11660, SP28804_RS11615, SP28804_RS08425, SP28804_RS08790, SP28804_RS11590, SP28804_RS09775, SP28804_RS11630, SP28804_RS11645, SP28804_RS06915, SP28804_RS11155, SP28804_RS12840, SP28804_RS11150, SP28804_RS10680, SP28804_RS04335, SP28804_RS11710, SP28804_RS06920, SP28804_RS05650, SP28804_RS08710, SP28804_RS07020